Pathway: Biosynthesis of cofactors - Hymenobacter qilianensis
KEGG pathway hqi01240
Organism: Hymenobacter qilianensis (Prokaryotes > Bacteria > Bacteroidota > Hymenobacter)
Derived from the reference map by orthology, which does not show that the pathway is active here.
Class: Pathway map

[Heme biosynthesis, plants and bacteria, glutamate => heme (module M00121, complete in this genome)]
1. L-Glutamate => L-Glutamyl-tRNA(Glu). tRNA(Glu) + L-Glutamate + ATP <=> L-Glutamyl-tRNA(Glu) + Diphosphate + AMP (R05578, EC 6.1.1.17). Catalysed by glutamyl-tRNA synthetase: H9L05_07270.
2. L-Glutamyl-tRNA(Glu) => (S)-4-Amino-5-oxopentanoate. L-Glutamyl-tRNA(Glu) + NADPH + H+ <=> (S)-4-Amino-5-oxopentanoate + tRNA(Glu) + NADP+ (R04109, EC 1.2.1.70). Catalysed by glutamyl-tRNA reductase: H9L05_07560, hemA (H9L05_17955).
3. (S)-4-Amino-5-oxopentanoate => 5-Aminolevulinate. 5-Aminolevulinate <=> (S)-4-Amino-5-oxopentanoate (R02272, EC 5.4.3.8). Catalysed by glutamate-1-semialdehyde 2,1-aminomutase: H9L05_00620, hemL (H9L05_19980).
4. 5-Aminolevulinate => Porphobilinogen. 2 5-Aminolevulinate <=> Porphobilinogen + 2 H2O (R00036, EC 4.2.1.24). Catalysed by porphobilinogen synthase: hemB (H9L05_08385).
5. Porphobilinogen => Hydroxymethylbilane. 4 Porphobilinogen + H2O <=> Hydroxymethylbilane + 4 Ammonia (R00084, EC 2.5.1.61). Catalysed by hydroxymethylbilane synthase: hemC (H9L05_10980).
6. Hydroxymethylbilane => Uroporphyrinogen III. Hydroxymethylbilane <=> Uroporphyrinogen III + H2O (R03165, EC 4.2.1.75). Catalysed by uroporphyrinogen-III synthase: H9L05_05395.
7. Uroporphyrinogen III => Coproporphyrinogen III. Uroporphyrinogen III <=> Coproporphyrinogen III + 4 CO2 (R03197, EC 4.1.1.37). Catalysed by uroporphyrinogen decarboxylase: hemE (H9L05_01565).
8. Coproporphyrinogen III => Protoporphyrinogen IX. Coproporphyrinogen III + Oxygen <=> Protoporphyrinogen IX + 2 CO2 + 2 H2O (R03220, EC 1.3.3.3). Catalysed by coproporphyrinogen III oxidase: hemF (H9L05_17945).
9. Protoporphyrinogen IX => Protoporphyrin. Protoporphyrinogen IX + 3 Oxygen <=> Protoporphyrin + 3 Hydrogen peroxide (R03222, EC 1.3.3.4). Catalysed by protoporphyrinogen/coproporphyrinogen III oxidase: hemG (H9L05_12950).
10. Protoporphyrin => Heme. Protoporphyrin + Fe2+ <=> Heme + 2 H+ (R00310, EC 4.98.1.1). Catalysed by protoporphyrin/coproporphyrin ferrochelatase: hemH (H9L05_04905).

[Pyrimidine ribonucleotide biosynthesis, UMP => UDP/UTP,CDP/CTP (module M00052, complete in this genome)]
1. UMP <=> UDP. ATP + UMP <=> ADP + UDP (R00158, EC 2.7.4.22). Catalysed by uridylate kinase: H9L05_10165.
2. UDP <=> UTP. ATP + UDP <=> ADP + UTP (R00156, EC 2.7.4.6). Catalysed by nucleoside-diphosphate kinase: H9L05_04105.
3. UTP => CTP. ATP + UTP + Ammonia <=> ADP + Orthophosphate + CTP (R00571, EC 6.3.4.2). Catalysed by CTP synthase: H9L05_12495. Alternatively: ATP + UTP + L-Glutamine + H2O <=> ADP + Orthophosphate + CTP + L-Glutamate (R00573, EC 6.3.4.2). Catalysed by CTP synthase: H9L05_12495.
4. CTP <=> CDP. ATP + CDP <=> ADP + CTP (R00570, EC 2.7.4.6). Catalysed by nucleoside-diphosphate kinase: H9L05_04105.

[Adenine ribonucleotide biosynthesis, IMP => ADP,ATP (module M00049, complete in this genome)]
1. IMP => N6-(1,2-Dicarboxyethyl)-AMP. GTP + IMP + L-Aspartate <=> GDP + Orthophosphate + N6-(1,2-Dicarboxyethyl)-AMP (R01135, EC 6.3.4.4). Catalysed by adenylosuccinate synthase: H9L05_12870.
2. N6-(1,2-Dicarboxyethyl)-AMP => AMP. N6-(1,2-Dicarboxyethyl)-AMP <=> Fumarate + AMP (R01083, EC 4.3.2.2). Catalysed by adenylosuccinate lyase: purB (H9L05_12930).
3. AMP => ADP. ATP + AMP <=> 2 ADP (R00127, EC 2.7.4.3). Catalysed by adenylate kinase: H9L05_02290.
4. ADP => ATP. ATP + NDP <=> ADP + Nucleoside triphosphate (R00331, EC 2.7.4.6). Catalysed by nucleoside-diphosphate kinase: H9L05_04105.

[Lipoic acid biosynthesis, plants and bacteria, octanoyl-ACP => dihydrolipoyl-E2/H (module M00881, complete in this genome)]
1. Octanoyl-[acp] => [Lipoyl-carrier protein E2]-N6-octanoyl-L-lysine. Octanoyl-[acp] + Lipoyl-carrier protein E2 <=> [Lipoyl-carrier protein E2]-N6-octanoyl-L-lysine + Acyl-carrier protein (R12427, EC 2.3.1.181). Catalysed by lipoyl(octanoyl) transferase: lipB (H9L05_05415).
2. [Lipoyl-carrier protein E2]-N6-octanoyl-L-lysine => Enzyme N6-(dihydrolipoyl)lysine. [Lipoyl-carrier protein E2]-N6-octanoyl-L-lysine + [Fe-S] cluster scaffold protein carrying a [4Fe-4S]2+ cluster + 2 S-Adenosyl-L-methionine + 2 Reduced [2Fe-2S] ferredoxin + 8 H+ <=> Enzyme N6-(dihydrolipoyl)lysine + [Fe-S] cluster scaffold protein + 2 Hydrogen sulfide + 4 Fe2+ + 2 L-Methionine + 2 5'-Deoxyadenosine + 2 Oxidized [2Fe-2S] ferredoxin (R12423, EC 2.8.1.8). Catalysed by lipoyl synthase: lipA (H9L05_08670).
3. From the substrate of step 1: Octanoyl-[acp] => [Glycine cleavage system H]-N6-octanoyl-L-lysine. Octanoyl-[acp] + Glycine cleavage system H <=> [Glycine cleavage system H]-N6-octanoyl-L-lysine + Acyl-carrier protein (R12428, EC 2.3.1.181). Catalysed by lipoyl(octanoyl) transferase: lipB.
4. [Glycine cleavage system H]-N6-octanoyl-L-lysine => Dihydrolipoylprotein. [Glycine cleavage system H]-N6-octanoyl-L-lysine + [Fe-S] cluster scaffold protein carrying a [4Fe-4S]2+ cluster + 2 S-Adenosyl-L-methionine + 2 Reduced [2Fe-2S] ferredoxin + 8 H+ <=> Dihydrolipoylprotein + [Fe-S] cluster scaffold protein + 2 Hydrogen sulfide + 4 Fe2+ + 2 L-Methionine + 2 5'-Deoxyadenosine + 2 Oxidized [2Fe-2S] ferredoxin (R12424, EC 2.8.1.8). Catalysed by lipoyl synthase: lipA.

[Heme biosynthesis, bacteria, glutamyl-tRNA => coproporphyrin III => heme (module M00926, partly present)]
1. L-Glutamyl-tRNA(Glu) => (S)-4-Amino-5-oxopentanoate. Reaction R04109 (H9L05_07560, hemA), as in step 2 of module M00121.
2. (S)-4-Amino-5-oxopentanoate => 5-Aminolevulinate. Reaction R02272 (H9L05_00620, hemL), as in step 3 of module M00121.
3. 5-Aminolevulinate => Porphobilinogen. Reaction R00036 (hemB), as in step 4 of module M00121.
4. Porphobilinogen => Hydroxymethylbilane. Reaction R00084 (hemC), as in step 5 of module M00121.
5. Hydroxymethylbilane => Uroporphyrinogen III. Reaction R03165 (H9L05_05395), as in step 6 of module M00121.
6. Uroporphyrinogen III => Coproporphyrinogen III. Reaction R03197 (hemE), as in step 7 of module M00121.
7. Coproporphyrinogen III => Coproporphyrin III. Coproporphyrinogen III + 3 Oxygen <=> Coproporphyrin III + 3 Hydrogen peroxide (R04178, EC 1.3.3.15). Catalysed by protoporphyrinogen/coproporphyrinogen III oxidase: hemG.
8. Coproporphyrin III => Fe-coproporphyrin III. Fe-coproporphyrin III + 2 H+ <=> Coproporphyrin III + Fe2+ (R11329, EC 4.99.1.9). Catalysed by protoporphyrin/coproporphyrin ferrochelatase: hemH.
9. Fe-coproporphyrin III => Heme. Reaction R11522. No gene is listed for this step.

[Riboflavin biosynthesis, plants and bacteria, GTP => riboflavin/FMN/FAD (module M00125, partly present)]
1. GTP => 2,5-Diamino-6-(5-phospho-D-ribosylamino)pyrimidin-4(3H)-one. GTP + 4 H2O <=> Formate + 2,5-Diamino-6-(5-phospho-D-ribosylamino)pyrimidin-4(3H)-one + 2 Orthophosphate (R00425, EC 3.5.4.25). Catalysed by 3,4-dihydroxy 2-butanone 4-phosphate synthase / GTP cyclohydrolase II: H9L05_18500.
2. 2,5-Diamino-6-(5-phospho-D-ribosylamino)pyrimidin-4(3H)-one => 5-Amino-6-(5'-phosphoribosylamino)uracil. Reaction R03459. No gene is listed for this step.
3. 5-Amino-6-(5'-phosphoribosylamino)uracil => 5-Amino-6-(5'-phospho-D-ribitylamino)uracil. Reaction R03458. No gene is listed for this step.
4. 5-Amino-6-(5'-phospho-D-ribitylamino)uracil => 5-Amino-6-(1-D-ribitylamino)uracil. Reaction R07280. No gene is listed for this step.
5. New starting compound: D-Ribulose 5-phosphate => L-3,4-Dihydroxybutan-2-one 4-phosphate. D-Ribulose 5-phosphate <=> L-3,4-Dihydroxybutan-2-one 4-phosphate + Formate (R07281, EC 4.1.99.12). Catalysed by 3,4-dihydroxy 2-butanone 4-phosphate synthase / GTP cyclohydrolase II: H9L05_18500.
6. 5-Amino-6-(1-D-ribitylamino)uracil + L-3,4-Dihydroxybutan-2-one 4-phosphate => 6,7-Dimethyl-8-(D-ribityl)lumazine. 5-Amino-6-(1-D-ribitylamino)uracil + L-3,4-Dihydroxybutan-2-one 4-phosphate <=> 6,7-Dimethyl-8-(D-ribityl)lumazine + 2 H2O + Orthophosphate (R04457, EC 2.5.1.78). Catalysed by 6,7-dimethyl-8-ribityllumazine synthase: H9L05_07160.
7. 6,7-Dimethyl-8-(D-ribityl)lumazine => Riboflavin. 2 6,7-Dimethyl-8-(D-ribityl)lumazine <=> Riboflavin + 5-Amino-6-(1-D-ribitylamino)uracil (R00066, EC 2.5.1.9). Catalysed by riboflavin synthase: H9L05_16615.
8. Riboflavin => FMN. ATP + Riboflavin <=> ADP + FMN (R00549, EC 2.7.1.26). Catalysed by riboflavin kinase / FMN adenylyltransferase: H9L05_12340.
9. FMN => FAD. ATP + FMN <=> Diphosphate + FAD (R00161, EC 2.7.7.2). Catalysed by riboflavin kinase / FMN adenylyltransferase: H9L05_12340.

[Pimeloyl-ACP biosynthesis, BioC-BioH pathway, malonyl-ACP => pimeloyl-ACP (module M00572, partly present)]
1. Malonyl-[acyl-carrier protein] => Malonyl-[acp] methyl ester. Reaction R09543. No gene is listed for this step.
2. Malonyl-[acp] methyl ester => 3-Ketoglutaryl-[acp] methyl ester. Malonyl-[acp] methyl ester + Malonyl-[acyl-carrier protein] <=> 3-Ketoglutaryl-[acp] methyl ester + CO2 + Acyl-carrier protein (R10115, EC 2.3.1.179). Catalysed by 3-oxoacyl-[acyl-carrier-protein] synthase II: H9L05_00430, fabF (H9L05_02685).
3. 3-Ketoglutaryl-[acp] methyl ester => 3-Hydroxyglutaryl-[acp] methyl ester. 3-Ketoglutaryl-[acp] methyl ester + NADPH + H+ <=> 3-Hydroxyglutaryl-[acp] methyl ester + NADP+ (R10116, EC 1.1.1.100). Catalysed by 3-oxoacyl-[acyl-carrier protein] reductase: fabG (H9L05_01510), H9L05_18995.
4. 3-Hydroxyglutaryl-[acp] methyl ester => Enoylglutaryl-[acp] methyl ester. Reaction R10117. No gene is listed for this step.
5. Enoylglutaryl-[acp] methyl ester => Glutaryl-[acp] methyl ester. Enoylglutaryl-[acp] methyl ester + NADPH + H+ <=> Glutaryl-[acp] methyl ester + NADP+ (R10118, EC 1.3.1.10). Catalysed by enoyl-[acyl-carrier protein] reductase I: H9L05_02150.
6. Glutaryl-[acp] methyl ester => 3-Ketopimeloyl-[acp] methyl ester. Glutaryl-[acp] methyl ester + Malonyl-[acyl-carrier protein] <=> 3-Ketopimeloyl-[acp] methyl ester + CO2 + Acyl-carrier protein (R10119, EC 2.3.1.179). Catalysed by 3-oxoacyl-[acyl-carrier-protein] synthase II: H9L05_00430, fabF.
7. 3-Ketopimeloyl-[acp] methyl ester => 3-Hydroxypimeloyl-[acp] methyl ester. 3-Ketopimeloyl-[acp] methyl ester + NADPH + H+ <=> 3-Hydroxypimeloyl-[acp] methyl ester + NADP+ (R10120, EC 1.1.1.100). Catalysed by 3-oxoacyl-[acyl-carrier protein] reductase: fabG, H9L05_18995.
8. 3-Hydroxypimeloyl-[acp] methyl ester => Enoylpimeloyl-[acp] methyl ester. Reaction R10121. No gene is listed for this step.
9. Enoylpimeloyl-[acp] methyl ester => Pimeloyl-[acyl-carrier protein] methyl ester. Enoylpimeloyl-[acp] methyl ester + NADPH + H+ <=> Pimeloyl-[acyl-carrier protein] methyl ester + NADP+ (R10122, EC 1.3.1.10). Catalysed by enoyl-[acyl-carrier protein] reductase I: H9L05_02150.
10. Pimeloyl-[acyl-carrier protein] methyl ester => Pimeloyl-[acyl-carrier protein]. Reaction R09725. No gene is listed for this step.

[De novo pyrimidine biosynthesis, glutamine (+ PRPP) => UMP (module M00051, partly present)]
1. L-Glutamine => Carbamoyl phosphate. Reaction R00575. No gene is listed for this step.
2. Carbamoyl phosphate => N-Carbamoyl-L-aspartate. Reaction R01397. No gene is listed for this step.
3. N-Carbamoyl-L-aspartate => (S)-Dihydroorotate. (S)-Dihydroorotate + H2O <=> N-Carbamoyl-L-aspartate (R01993, EC 3.5.2.3). Catalysed by dihydroorotase: H9L05_08860.
4. (S)-Dihydroorotate => Orotate. (S)-Dihydroorotate + Quinone <=> Orotate + Hydroquinone (R01868, EC 1.3.5.2). Catalysed by dihydroorotate dehydrogenase: H9L05_04465. Alternatively: (S)-Dihydroorotate + NAD+ <=> Orotate + H+ + NADH (R01869, EC 1.3.1.14). Catalysed by dihydroorotate dehydrogenase (NAD+) catalytic subunit: H9L05_09055.
5. Orotate + 5-Phospho-alpha-D-ribose 1-diphosphate => Orotidine 5'-phosphate. Orotidine 5'-phosphate + Diphosphate <=> Orotate + 5-Phospho-alpha-D-ribose 1-diphosphate (R01870, EC 2.4.2.10). Catalysed by orotate phosphoribosyltransferase: H9L05_09065.
6. Orotidine 5'-phosphate => UMP. Orotidine 5'-phosphate <=> UMP + CO2 (R00965, EC 4.1.1.23). Catalysed by orotidine-5'-phosphate decarboxylase: pyrF (H9L05_09060).

[Menaquinone biosynthesis, chorismate (+ polyprenyl-PP) => menaquinol (module M00116, partly present)]
1. Chorismate <=> Isochorismate. Reaction R01717. No gene is listed for this step.
2. Isochorismate => 2-Succinyl-5-enolpyruvyl-6-hydroxy-3-cyclohexene-1-carboxylate. Isochorismate + 2-Oxoglutarate <=> 2-Succinyl-5-enolpyruvyl-6-hydroxy-3-cyclohexene-1-carboxylate + CO2 (R08165, EC 2.2.1.9). Catalysed by 2-succinyl-5-enolpyruvyl-6-hydroxy-3-cyclohexene-1-carboxylate synthase: H9L05_13300, menD (H9L05_13305).
3. 2-Succinyl-5-enolpyruvyl-6-hydroxy-3-cyclohexene-1-carboxylate => (1R,6R)-6-Hydroxy-2-succinylcyclohexa-2,4-diene-1-carboxylate. Reaction R08166. No gene is listed for this step.
4. (1R,6R)-6-Hydroxy-2-succinylcyclohexa-2,4-diene-1-carboxylate => 2-Succinylbenzoate. 2-Succinylbenzoate + H2O <=> (1R,6R)-6-Hydroxy-2-succinylcyclohexa-2,4-diene-1-carboxylate (R04031, EC 4.2.1.113). Catalysed by o-succinylbenzoate synthase: H9L05_13625.
5. 2-Succinylbenzoate => 2-Succinylbenzoyl-CoA. ATP + 2-Succinylbenzoate + CoA <=> AMP + Diphosphate + 2-Succinylbenzoyl-CoA (R04030, EC 6.2.1.26). Catalysed by o-succinylbenzoate---CoA ligase: H9L05_13260.
6. 2-Succinylbenzoyl-CoA => 1,4-Dihydroxy-2-naphthoyl-CoA. 2-Succinylbenzoyl-CoA <=> 1,4-Dihydroxy-2-naphthoyl-CoA + H2O (R07263, EC 4.1.3.36). Catalysed by naphthoate synthase: menB (H9L05_13295).
7. 1,4-Dihydroxy-2-naphthoyl-CoA => 1,4-Dihydroxy-2-naphthoate. 1,4-Dihydroxy-2-naphthoyl-CoA + H2O <=> 1,4-Dihydroxy-2-naphthoate + CoA (R07262, EC 3.1.2.28). Catalysed by 1,4-dihydroxy-2-naphthoyl-CoA hydrolase: H9L05_13315.
8. 1,4-Dihydroxy-2-naphthoate + all-trans-Polyprenyl diphosphate => Demethylmenaquinol. Reaction R10757. No gene is listed for this step.
9. Demethylmenaquinol => Menaquinol. Reaction R09736. No gene is listed for this step.

[NAD biosynthesis, tryptophan => quinolinate => NAD (module M00912, partly present)]
1. L-Tryptophan => L-Formylkynurenine. L-Tryptophan + Oxygen <=> L-Formylkynurenine (R00678, EC 1.13.11.11). Catalysed by tryptophan 2,3-dioxygenase: H9L05_16865.
2. L-Formylkynurenine => L-Kynurenine. Reaction R01959. No gene is listed for this step.
3. L-Kynurenine => 3-Hydroxy-L-kynurenine. L-Kynurenine + Oxygen + NADPH + H+ <=> 3-Hydroxy-L-kynurenine + NADP+ + H2O (R01960, EC 1.14.13.9). Catalysed by kynurenine 3-monooxygenase: H9L05_07890.
4. 3-Hydroxy-L-kynurenine => 3-Hydroxyanthranilate. Reaction R02668. No gene is listed for this step.
5. 3-Hydroxyanthranilate => 2-Amino-3-carboxymuconate semialdehyde. 3-Hydroxyanthranilate + Oxygen <=> 2-Amino-3-carboxymuconate semialdehyde (R02665, EC 1.13.11.6). Catalysed by 3-hydroxyanthranilate 3,4-dioxygenase: H9L05_07870.
6. 2-Amino-3-carboxymuconate semialdehyde => Quinolinate. Quinolinate + H2O <=> 2-Amino-3-carboxymuconate semialdehyde (R04293). Non-enzymatic.
7. Quinolinate => Nicotinate D-ribonucleotide. Nicotinate D-ribonucleotide + Diphosphate + CO2 <=> Quinolinate + 5-Phospho-alpha-D-ribose 1-diphosphate (R03348, EC 2.4.2.19). Catalysed by nicotinate-nucleotide pyrophosphorylase (carboxylating): nadC (H9L05_06450).
8. Nicotinate D-ribonucleotide => Deamino-NAD+. ATP + Nicotinate D-ribonucleotide <=> Diphosphate + Deamino-NAD+ (R03005, EC 2.7.7.18). Catalysed by nicotinate-nucleotide adenylyltransferase: H9L05_10155.
9. Deamino-NAD+ => NAD+. Reaction R00189 or R00257. No gene is listed for this step.

[Pantothenate biosynthesis, valine/L-aspartate => pantothenate (module M00119, partly present)]
1. L-Valine <=> 3-Methyl-2-oxobutanoic acid. L-Valine + 2-Oxoglutarate <=> 3-Methyl-2-oxobutanoic acid + L-Glutamate (R01214, EC 2.6.1.42). Catalysed by branched-chain amino acid aminotransferase: H9L05_15090.
2. 3-Methyl-2-oxobutanoic acid => 2-Dehydropantoate. 5,10-Methylenetetrahydrofolate + 3-Methyl-2-oxobutanoic acid + H2O <=> Tetrahydrofolate + 2-Dehydropantoate (R01226, EC 2.1.2.11). Catalysed by 3-methyl-2-oxobutanoate hydroxymethyltransferase: panB (H9L05_11605).
3. 2-Dehydropantoate => (R)-Pantoate. Reaction R02472. No gene is listed for this step.
4. New starting compound: L-Aspartate => beta-Alanine. L-Aspartate <=> beta-Alanine + CO2 (R00489, EC 4.1.1.11). Catalysed by aspartate 1-decarboxylase: H9L05_07315.
5. (R)-Pantoate + beta-Alanine => Pantothenate. ATP + (R)-Pantoate + beta-Alanine <=> AMP + Diphosphate + Pantothenate (R02473, EC 6.3.2.1). Catalysed by pantoate--beta-alanine ligase: H9L05_07305.

[Coenzyme A biosynthesis, pantothenate => CoA (module M00120, partly present)]
1. Pantothenate => D-4'-Phosphopantothenate. ATP + Pantothenate <=> ADP + D-4'-Phosphopantothenate (R03018, EC 2.7.1.33). Catalysed by type III pantothenate kinase: H9L05_07180.
2. D-4'-Phosphopantothenate => (R)-4'-Phosphopantothenoyl-L-cysteine. Reaction R04230 or R04231. No gene is listed for this step.
3. (R)-4'-Phosphopantothenoyl-L-cysteine => Pantetheine 4'-phosphate. (R)-4'-Phosphopantothenoyl-L-cysteine <=> Pantetheine 4'-phosphate + CO2 (R03269, EC 4.1.1.36). Catalysed by phosphopantothenoylcysteine decarboxylase: H9L05_02170.
4. Pantetheine 4'-phosphate => Dephospho-CoA. ATP + Pantetheine 4'-phosphate <=> Diphosphate + Dephospho-CoA (R03035, EC 2.7.7.3). Catalysed by pantetheine-phosphate adenylyltransferase: coaD (H9L05_13520).
5. Dephospho-CoA => CoA. ATP + Dephospho-CoA <=> ADP + CoA (R00130, EC 2.7.1.24). Catalysed by dephospho-CoA kinase: H9L05_07500.

[Molybdenum cofactor biosynthesis, GTP => molybdenum cofactor (module M00880, partly present)]
1. GTP => (8S)-3',8-Cyclo-7,8-dihydroguanosine 5'-triphosphate. GTP + S-Adenosyl-L-methionine + Reduced acceptor <=> (8S)-3',8-Cyclo-7,8-dihydroguanosine 5'-triphosphate + 5'-Deoxyadenosine + L-Methionine + Acceptor (R09394, EC 4.1.99.22). Catalysed by GTP 3',8-cyclase: moaA (H9L05_05860).
2. (8S)-3',8-Cyclo-7,8-dihydroguanosine 5'-triphosphate => Precursor Z. (8S)-3',8-Cyclo-7,8-dihydroguanosine 5'-triphosphate + H2O <=> Precursor Z + Diphosphate (R11372, EC 4.6.1.17). Catalysed by cyclic pyranopterin monophosphate synthase: moaC (H9L05_05840).
3. Precursor Z => Molybdopterin. Precursor Z + 2 Thiocarboxy-[sulfur-carrier protein] <=> Molybdopterin + 2 Sulfur-carrier protein (R09395, EC 2.8.1.12). Catalysed by molybdopterin synthase catalytic subunit: H9L05_05850.
4. Molybdopterin => Adenylated molybdopterin. Reaction R09726. No gene is listed for this step.
5. Adenylated molybdopterin => Molybdoenzyme molybdenum cofactor. Reaction R09735. No gene is listed for this step.

[Further reactions]
- Cob(II)yrinate a,c diamide => Adenosyl cobyrinate a,c diamide. 2 ATP + 2 Cob(II)yrinate a,c diamide + [Reduced NADPH---hemoprotein reductase] <=> 2 Triphosphate + 2 Adenosyl cobyrinate a,c diamide + [Oxidized NADPH---hemoprotein reductase] (R12184, EC 2.5.1.17). Catalysed by cob(I)alamin adenosyltransferase: H9L05_11920.
- 6-(Hydroxymethyl)-7,8-dihydropterin => Dihydropteroate. 6-(Hydroxymethyl)-7,8-dihydropterin + 4-Aminobenzoate <=> Dihydropteroate + H2O (R03066, EC 2.5.1.15). Catalysed by dihydropteroate synthase: folP (H9L05_08555).
- 6-Hydroxymethyl-7,8-dihydropterin diphosphate => Dihydropteroate. 6-Hydroxymethyl-7,8-dihydropterin diphosphate + 4-Aminobenzoate <=> Diphosphate + Dihydropteroate (R03067, EC 2.5.1.15). Catalysed by dihydropteroate synthase: folP.
- Dihydrofolate <=> Tetrahydrofolate. Tetrahydrofolate + NAD+ <=> Dihydrofolate + NADH + H+ (R00936, EC 1.5.1.3). Catalysed by dihydrofolate reductase: H9L05_13795.
- Dihydrofolate <=> Tetrahydrofolate. Tetrahydrofolate + NADP+ <=> Dihydrofolate + NADPH + H+ (R00939, EC 1.5.1.3). Catalysed by dihydrofolate reductase: H9L05_13795.
- L-Gulonate => L-Gulono-1,4-lactone. L-Gulono-1,4-lactone + H2O <=> L-Gulonate (R02933, EC 3.1.1.17). Catalysed by gluconolactonase: H9L05_08095.
- 3-Amino-2-oxopropyl phosphate => Pyridoxine phosphate. 3-Amino-2-oxopropyl phosphate + 1-Deoxy-D-xylulose 5-phosphate <=> Pyridoxine phosphate + Orthophosphate + 2 H2O (R05838, EC 2.6.99.2). Catalysed by pyridoxine 5-phosphate synthase: H9L05_05050.
- Dethiobiotin => Biotin. Dethiobiotin + Sulfur donor + 2 S-Adenosyl-L-methionine + 2 e- + 2 H+ <=> Biotin + 2 L-Methionine + 2 5'-Deoxyadenosine (R01078, EC 2.8.1.6). Catalysed by biotin synthase: bioB (H9L05_00405).
- Phosphoenolpyruvate => (2R)-O-Phospho-3-sulfolactate. (2R)-O-Phospho-3-sulfolactate <=> Sulfite + Phosphoenolpyruvate (R07476, EC 4.4.1.19). Catalysed by phosphosulfolactate synthase: H9L05_09945.
- (2R)-O-Phospho-3-sulfolactate => (2R)-3-Sulfolactate. (2R)-O-Phospho-3-sulfolactate + H2O <=> (2R)-3-Sulfolactate + Orthophosphate (R05789, EC 3.1.3.71). Catalysed by 2-phosphosulfolactate phosphatase: H9L05_11980.
- 3-Aminopropanal => beta-Alanine. 3-Aminopropanal + NAD+ + H2O <=> beta-Alanine + NADH + H+ (R00904, EC 1.2.1.3). Catalysed by aldehyde dehydrogenase (NAD+): H9L05_08935.
- 7,8-Dihydroneopterin 3'-triphosphate => 7,8-Dihydroneopterin. 7,8-Dihydroneopterin 3'-triphosphate + 3 H2O <=> 7,8-Dihydroneopterin + 3 Orthophosphate (R04620, EC 3.1.3.1). Catalysed by alkaline phosphatase D: H9L05_12710.
- Chorismate => 4-Amino-4-deoxychorismate. Chorismate + L-Glutamine <=> 4-Amino-4-deoxychorismate + L-Glutamate (R01716, EC 2.6.1.85). Catalysed by para-aminobenzoate synthetase component I: H9L05_15890.
- Phylloquinone => Phylloquinol. Phylloquinone + NADH + H+ <=> Phylloquinol + NAD+ (R03816, EC 1.6.5.2). Catalysed by NAD(P)H dehydrogenase (quinone): wrbA (H9L05_09970).
- Heme => Heme O. Heme + H2O + trans,trans-Farnesyl diphosphate <=> Heme O + Diphosphate (R07411, EC 2.5.1.141). Catalysed by heme o synthase: cyoE (H9L05_12240).
- GTP => 7,8-Dihydroneopterin 3'-triphosphate. GTP + H2O <=> 7,8-Dihydroneopterin 3'-triphosphate + Formate (R00424, EC 3.5.4.16). Catalysed by GTP cyclohydrolase IA: folE (H9L05_11540).
- 7,8-Dihydroneopterin 3'-triphosphate => 6-Pyruvoyltetrahydropterin. 7,8-Dihydroneopterin 3'-triphosphate <=> 6-Pyruvoyltetrahydropterin + Triphosphate (R04286, EC 4.2.3.12). Catalysed by 6-pyruvoyltetrahydropterin/6-carboxytetrahydropterin synthase: H9L05_11545, H9L05_12825.
- Menaquinone => Menaquinol. Menaquinone + H+ + NADH <=> Menaquinol + NAD+ (R02964, EC 1.6.5.2). Catalysed by NAD(P)H dehydrogenase (quinone): wrbA.
- NAD+ => NADP+. ATP + NAD+ <=> ADP + NADP+ (R00104, EC 2.7.1.23). Catalysed by NAD+ kinase: H9L05_05015.
- Dihydrofolate <=> Folate. Dihydrofolate + NAD+ <=> Folate + NADH + H+ (R02235, EC 1.5.1.3). Catalysed by dihydrofolate reductase: H9L05_13795.
- Folate => Tetrahydrofolate. Tetrahydrofolate + 2 NAD+ <=> Folate + 2 NADH + 2 H+ (R00937, EC 1.5.1.3). Catalysed by dihydrofolate reductase: H9L05_13795.
- Folate => Tetrahydrofolate. Tetrahydrofolate + 2 NADP+ <=> Folate + 2 NADPH + 2 H+ (R00940, EC 1.5.1.3). Catalysed by dihydrofolate reductase: H9L05_13795.
- Dihydrofolate <=> Folate. Dihydrofolate + NADP+ <=> Folate + NADPH + H+ (R02236, EC 1.5.1.3). Catalysed by dihydrofolate reductase: H9L05_13795.
- Enzyme N6-(dihydrolipoyl)lysine <=> Enzyme N6-(lipoyl)lysine. Enzyme N6-(dihydrolipoyl)lysine + NAD+ <=> Enzyme N6-(lipoyl)lysine + NADH + H+ (R07618, EC 1.8.1.4). Catalysed by dihydrolipoyl dehydrogenase: lpdA (H9L05_08790), lpdA (H9L05_22495).
- Nicotinamide => Nicotinate. Nicotinamide + H2O <=> Nicotinate + Ammonia (R01268, EC 3.5.1.19). Catalysed by nicotinamidase/pyrazinamidase: pncA (H9L05_00310).
- Nicotinate => Nicotinate D-ribonucleotide. Nicotinate D-ribonucleotide + Diphosphate + ADP + Orthophosphate <=> Nicotinate + 5-Phospho-alpha-D-ribose 1-diphosphate + ATP + H2O + H+ (R01724, EC 6.3.4.21). Catalysed by nicotinate phosphoribosyltransferase: H9L05_09130.
- Cob(I)alamin => Cobamide coenzyme. ATP + Cob(I)alamin <=> Triphosphate + Cobamide coenzyme (R01492, EC 2.5.1.17). Catalysed by cob(I)alamin adenosyltransferase: H9L05_11920.
- L-Cysteine => [Enzyme]-S-sulfanylcysteine. [Enzyme]-cysteine + L-Cysteine <=> [Enzyme]-S-sulfanylcysteine + L-Alanine (R07460, EC 2.8.1.7). Catalysed by cysteine desulfurase: H9L05_04925, H9L05_13745.
- 7,8-Dihydrobiopterin => Tetrahydrobiopterin. Tetrahydrobiopterin + NADP+ <=> 7,8-Dihydrobiopterin + NADPH + H+ (R11765, EC 1.5.1.3). Catalysed by dihydrofolate reductase: H9L05_13795.

[Other genes on the map]
- folK (H9L05_01130): 2-amino-4-hydroxy-6-hydroxymethyldihydropteridine diphosphokinase [K00950; EC 2.7.6.3]

[Modules complete in this genome]
- Adenine ribonucleotide biosynthesis, IMP => ADP,ATP (M00049)
- Pyrimidine ribonucleotide biosynthesis, UMP => UDP/UTP,CDP/CTP (M00052)
- Heme biosynthesis, plants and bacteria, glutamate => heme (M00121)
- Lipoic acid biosynthesis, plants and bacteria, octanoyl-ACP => dihydrolipoyl-E2/H (M00881)
